One subsystem of iRS1563 (opencobra/m_model_collection), a genome-scale metabolic model of Zea mays: 6 reactions and 5 genes.
The model file names no subsystems; reactions are grouped by the subsystem or pathway that their identifiers have in BiGG, VMH, KEGG or MetaCyc, so a group may be only a fragment of its pathway.

reaction | equation | compartment | EC | gene rule | PMID
(1R,6S)-1,6-dihydroxycyclohexa-2,4-diene-1-carboxylate:NAD+ oxidoreductase (decarboxylating) | NAD+ + 1,6-Dihydroxy-cis-2,4-cyclohexadiene-1-carboxylic acid <=> NADH + Catechol + CO2 | cytoplasm | - | LOC100284244 or GRMZM2G018724 | -
Benzoate:CoA ligase (AMP-forming) | ATP + Benzoate + CoA <=> Diphosphate + AMP + H+ + S-Benzoate coenzyme A | cytoplasm | - | LOC100284448 | -
Cyclohexa-1,5-diene-1-carbonyl-CoA:acceptor oxidoreductase (aromatizing, ATP-forming) | S-Benzoate coenzyme A + 2 ATP + 2 H2O + Hydrogen-donor <=> S-1,5-Cyclohexadiene-1-carboxylate coenzymeA + Hydrogen-acceptor + 2 Orthophosphate | cytoplasm | - | - | -
protocatechuate,NADH:oxygen oxidoreductase (1-hydroxylating, decarboxylating) | NADH + 3,4-Dihydroxybenzoate + 2 H+ + Oxygen <=> Benzene-1,2,4-triol + NAD+ + H2O + CO2 | cytoplasm | - | LOC541913 | -
rxn02948 | (Z)-5-Oxohex-2-enedioate + H2O + H+ => 4-Hydroxy-2-oxopentanoate + CO2 | cytoplasm | - | LOC100502545 | -
dicarboxylate 3oxoacyl-coa thiolase (c7:0) | CoA + 3-Oxopimeloyl-CoA => Glutaryl-CoA + Acetyl-CoA | cytoplasm | - | - | -

Genes: LOC100284244, GRMZM2G018724, LOC100284448, LOC541913, LOC100502545

Subsystem: Benzoate degradation